One subsystem of 1127699.140 (emmamglass/ProbioticsAndWomensHealth), a genome-scale metabolic model of Hoylesella saccharolytica F0055: 9 reactions and 13 genes.
The model file names no subsystems; reactions are grouped by the subsystem or pathway that their identifiers have in BiGG, VMH, KEGG or MetaCyc, so a group may be only a fragment of its pathway.
Gene identifiers with a prefix, such as peo:AS203_06735, appear to be sequence matches in KEGG and can belong to other species.

reaction | equation | compartment | EC | gene rule | PMID
Glyoxalase Ii | (R)-S-Lactoylglutathione + H2O ⇌ GSH + D-Lactate + H+ | cytosol | 3.1.2.6 | peo:AS203_06735 or taz:TREAZ_1005 or pbs:Plabr_0114 or ebv:F0358_15315 | -
D-Lactate Dehydrogenase | NAD + D-Lactate ⇌ NADH + Pyruvate + H+ | cytosol | 1.1.1.28 | pro:HMPREF0669_01216 | -
Pyruvate Formate Lyase | CoA + Pyruvate ⇌ Acetyl-CoA + Formate | cytosol | 2.3.1.54 | pje:CRM71_07115 | -
Acetyl Adenylate:Coa Acetyltransferase | CoA + Acetyl adenylate ⇌ AMP + Acetyl-CoA + H+ | cytosol | 6.2.1.1 | rch:RUM_09930 or pro:HMPREF0669_00675 | -
NTP:pyruvate O2-phosphotransferase | NTP + Pyruvate ⇌ NDP + Phosphoenolpyruvate + H+ | cytosol | 2.7.1.40 | peo:AS203_08800 | -
Ppdk | ATP + Phosphate + Pyruvate → PPi + AMP + Phosphoenolpyruvate + 2 H+ | cytosol | 2.7.9.1 | peo:AS203_02335 or poc:NCTC13071_01498 | -
ATP:pyruvate, water phosphotransferase | H2O + ATP + Pyruvate → Phosphate + AMP + Phosphoenolpyruvate + 3 H+ | cytosol | 2.7.9.2 | tte:TTE0164 | -
Malate Dehydrogenase (Oxaloacetate Decarboxylating) (Nadp+) | NADP + L-Malate ⇌ NADPH + CO2 + Pyruvate | cytosol | 1.1.1.40 | peo:AS203_09765 | -
ATP:acetate adenylyltransferase | ATP + Acetate → Acetyl adenylate + PPi | cytosol | 6.2.1.1 | rch:RUM_09930 or pro:HMPREF0669_00675 | -

Subsystem: Pyruvate metabolism